One subsystem of AGORA2 Escherichia coli P0305260 6, a genome-scale metabolic model of Escherichia coli P0305260 6, version 2.01: 14 reactions and 14 genes.

reaction | equation | compartment | EC | gene rule | PMID
Erythrose 4-phosphate dehydrogenase | D-Erythrose 4-phosphate + Water + Nicotinamide adenine dinucleotide <=> 4-Phospho-D-erythronate + 2 proton + Nicotinamide adenine dinucleotide - reduced | cytosol | 1.2.1.72 | 1116080.3.1492.peg | -
Erythronate 4-phosphate (4per) dehydrogenase | 4-Phospho-D-erythronate + Nicotinamide adenine dinucleotide <=> proton + Nicotinamide adenine dinucleotide - reduced + 2-Oxo-3-hydroxy-4-phosphobutanoate | cytosol | 1.1.1.290 | 1116080.3.1104_4.peg or 1116080.3.2432_3.peg | -
O-Phospho-4-hydroxy-L-threonine:2-oxoglutarate aminotransferase | L-glutamate + 2-Oxo-3-hydroxy-4-phosphobutanoate <=> 2-Oxoglutarate + O-Phospho-4-hydroxy-L-threonine | cytosol | 2.6.1.52 | 1116080.3.977.peg | -
4-Hydroxy-L-threonine synthase | Water + O-Phospho-4-hydroxy-L-threonine => 4-Hydroxy-L-threonine + hydrogenphosphate | cytosol | 4.2.3.1 | ECP03052606_RS23610 | -
NAD-dependent threonine 4-phosphate dehydrogenase | Nicotinamide adenine dinucleotide + O-Phospho-4-hydroxy-L-threonine <=> 2-Amino-3-oxo-4-phosphonooxybutyrate + proton + Nicotinamide adenine dinucleotide - reduced | cytosol | 1.1.1.262 | 1116080.3.37_6.peg | -
4-hydroxythreonine-4-phosphate dehydrogenase | 2-Amino-3-oxo-4-phosphonooxybutyrate + proton => 3-Amino-2-oxopropyl phosphate + Carbon dioxide | cytosol | 1.1.1.262 | - | -
pyridoxine 5-phosphate synthase | 3-Amino-2-oxopropyl phosphate + 1-deoxy-D-xylulose 5-phosphate => 2 Water + proton + Pyridoxine 5-phosphate + hydrogenphosphate | cytosol | 2.6.99.2 | 1116080.3.2676.peg | -
Pyridoxine 5-Phosphate Oxidase | O2 + Pyridoxine 5-phosphate => Hydrogen peroxide + Pyridoxal 5-phosphate | cytosol | 1.4.3.5 | 1116080.3.1691.peg | -
Pyridoxal 5-Phosphate Phosphatase | Water + Pyridoxal 5-phosphate => hydrogenphosphate + Pyridoxal | cytosol | 3.1.3.74 | 1116080.3.789_16.peg | -
Pyridoxal Kinase | ATP + Pyridoxal => ADP + proton + Pyridoxal 5-phosphate | cytosol | 2.7.1.35 | 1116080.3.1689_11.peg or 1116080.3.2522_11.peg | -
pyridoxine 5-phosphate oxidase (anaerboic | Nicotinamide adenine dinucleotide + Pyridoxine 5-phosphate => proton + Nicotinamide adenine dinucleotide - reduced + Pyridoxal 5-phosphate | cytosol | 1.4.3.5 | - | -
Pyridoxamine Kinase | ATP + Pyridoxamine => ADP + proton + Pyridoxamine 5-phosphate | cytosol | 2.7.1.35 | ECP03052606_RS13050 or ECP03052606_RS08790 | -
Pyridoxamine 5-Phosphate Oxidase | Water + O2 + Pyridoxamine 5-phosphate => Hydrogen peroxide + Ammonium + Pyridoxal 5-phosphate | cytosol | 1.4.3.5 | ECP03052606_RS08800 | -
Pyridoxine Kinase | ATP + Pyridoxine => ADP + proton + Pyridoxine 5-phosphate | cytosol | 2.7.1.35 | ECP03052606_RS08790 or ECP03052606_RS13050 | -

Subsystem: Vitamin B6 metabolism